Terpenoid backbone biosynthesis in an organism or community that the file does not name
Subsystem of SRR9220542.asm1 (Gibbons-Lab/2021_microbiome_course_data), a genome-scale metabolic model of an organism or community that the file does not name. It holds 6 reactions and 4 genes.
The model file names no subsystems; reactions are grouped by the subsystem or pathway that their identifiers have in BiGG, VMH, KEGG or MetaCyc, so a group may be only a fragment of its pathway.

1. MECDPDH4E
   2-C-methyl-D-erythritol 2,4-cyclodiphosphate + Reduced ferredoxin + H+ <=> Oxidized ferredoxin + 1-hydroxy-2-methyl-2-(E)-butenyl 4-diphosphate + H2O  (cytosol)
   Genes: k141_211_62

2. 1-hydroxy-2-methyl-2-(E)-butenyl 4-diphosphate reductase (dmpp), EC 1.17.1.2
   1-hydroxy-2-methyl-2-(E)-butenyl 4-diphosphate + H+ + NADPH => Dimethylallyl diphosphate + H2O + NADP+  (cytosol)
   Genes: k141_26_82

3. 1-hydroxy-2-methyl-2-(E)-butenyl 4-diphosphate reductase (ipdp), EC 1.17.1.2
   1-hydroxy-2-methyl-2-(E)-butenyl 4-diphosphate + H+ + NADPH => H2O + Isopentenyl diphosphate + NADP+  (cytosol)
   Genes: k141_26_82

4. Geranylgeranyltranstransferase, EC 2.5.1.81
   Geranylgeranyl diphosphate + Isopentenyl diphosphate => All trans Pentaprenyl diphosphate + Diphosphate  (cytosol)
   Genes: k141_181_26 or k141_60_36

5. Trans pentaprenyltranstransferase, EC 2.5.1.-
   Isopentenyl diphosphate + All trans Pentaprenyl diphosphate => All trans Hexaprenyl diphosphate + Diphosphate  (cytosol)
   Genes: k141_60_36

6. 2C-methyl-D-erythritol 2,4 cyclodiphosphate dehydratase
   2-C-methyl-D-erythritol 2,4-cyclodiphosphate + NADPH => 1-hydroxy-2-methyl-2-(E)-butenyl 4-diphosphate + H2O + NADP+  (cytosol)
   Genes: k141_211_62

Genes: k141_26_82, k141_181_26, k141_60_36, k141_211_62